One subsystem of Bacteroides_12 (cgj-tang/MAMBO_MCMC_run), a genome-scale metabolic model of an organism or community that the file does not name: 14 reactions and 9 genes.
The model file names no subsystems; reactions are grouped by the subsystem or pathway that their identifiers have in BiGG, VMH, KEGG or MetaCyc, so a group may be only a fragment of its pathway.

1. isopentenyl-diphosphate:NAD(P)+ oxidoreductase, EC 1.17.1.2
   NADPH + H+ + 1-Hydroxy-2-methyl-2-butenyl 4-diphosphate -> H2O + NADP + Isopentenyldiphosphate  (cytosol_0)
   Genes: kb|g.244851.CDS.1481

2. trans,trans-Farnesyl-diphosphate:isopentenyl-diphosphate, EC 2.5.1.29
   Isopentenyldiphosphate + Farnesyldiphosphate -> PPi + Geranylgeranyl diphosphate  (cytosol_0)
   Genes: (kb|g.244851.CDS.1601) or (kb|g.244851.CDS.1601)

3. di-trans,poly-cis-Decaprenyl-diphosphate:isopentenyl-diphosphate, EC 2.5.1.31
   7 Isopentenyldiphosphate + trans,trans,cis-Geranylgeranyl diphosphate -> 7 PPi + Bactoprenyl diphosphate  (cytosol_0)
   Genes: kb|g.244851.CDS.1995

4. Geranyl-diphosphate:isopentenyl-diphosphate geranyltrans-transferase, EC 2.5.1.10
   Isopentenyldiphosphate + Geranyldiphosphate <-> PPi + Farnesyldiphosphate  (cytosol_0)
   Genes: ((kb|g.244851.CDS.1601) or (kb|g.244851.CDS.1866)) and (kb|g.244851.CDS.1601) and (kb|g.244851.CDS.1601) and (kb|g.244851.CDS.1601)

5. Dimethylallyl-diphosphate:isopentenyl-diphosphate, EC 2.5.1.1
   Isopentenyldiphosphate + DMAPP <-> PPi + Geranyldiphosphate  (cytosol_0)
   Genes: ((kb|g.244851.CDS.1601) or (kb|g.244851.CDS.1866)) and (kb|g.244851.CDS.1601) and (kb|g.244851.CDS.1601) and (kb|g.244851.CDS.1601)

6. dimethyallyl diphosphate:NADP+ oxidoreductase, EC 1.17.1.2
   NADPH + H+ + 1-Hydroxy-2-methyl-2-butenyl 4-diphosphate -> H2O + NADP + DMAPP  (cytosol_0)
   Genes: kb|g.244851.CDS.1481

7. Isopentenyl-diphosphate delta3-delta2-isomerase, EC 5.3.3.2
   DMAPP -> Isopentenyldiphosphate  (cytosol_0)
   Genes: unknown gene

8. 1-Deoxy-D-xylulose-5-phosphate isomeroreductase, EC 1.1.1.267
   NADP + 2-C-methyl-D-erythritol4-phosphate <-> NADPH + H+ + 1-deoxy-D-xylulose5-phosphate  (cytosol_0)
   Genes: kb|g.244851.CDS.1546

9. 1-hydroxy-2-methyl-2-(E)-butenyl 4-diphosphate reductase (ipdp), EC 1.17.1.2
   NADH + H+ + 1-Hydroxy-2-methyl-2-butenyl 4-diphosphate -> H2O + NAD + Isopentenyldiphosphate  (cytosol_0)
   Genes: kb|g.244851.CDS.1481

10. 1-hydroxy-2-methyl-2-(E)-butenyl 4-diphosphate reductase (dmpp), EC 1.17.1.2
   NADH + H+ + 1-Hydroxy-2-methyl-2-butenyl 4-diphosphate -> H2O + NAD + DMAPP  (cytosol_0)
   Genes: kb|g.244851.CDS.1481

11. CTP: 2-C-Methyl-D-erythritol 4-phosphate cytidylyltransferase, EC 2.7.7.60
   CTP + 2-C-methyl-D-erythritol4-phosphate <-> PPi + 4--cytidine5-diphospho-2-C-methyl-D-erythritol  (cytosol_0)
   Genes: (kb|g.244851.CDS.1723) or (kb|g.244851.CDS.316)

12. ATP: 4-(Cytidine 5'-diphospho)-2-C-methyl-D-erythritol, EC 2.7.1.148
   ATP + 4--cytidine5-diphospho-2-C-methyl-D-erythritol <-> ADP + 2-phospho-4--cytidine5-diphospho-2-C-methyl-D-erythritol  (cytosol_0)
   Genes: kb|g.244851.CDS.3714

13. 2-Phospho-4-(cytidine 5'-diphospho)-2-C-methyl-D-erythritol, EC 4.6.1.12
   2-phospho-4--cytidine5-diphospho-2-C-methyl-D-erythritol <-> CMP + 2-C-methyl-D-erythritol2-4-cyclodiphosphate  (cytosol_0)
   Genes: kb|g.244851.CDS.1422

14. Hexaprenyl-pyrophosphate-synthase, EC 2.5.1.83
   3 PPi + all-trans-Hexaprenyl diphosphate -> 3 Isopentenyldiphosphate + Farnesyldiphosphate  (cytosol_0)
   Genes: unknown gene

Subsystem: Terpenoid backbone biosynthesis